# Pyruvate metabolism - Bifidobacterium longum subsp. longum JDM301
KEGG pathway bll00620
Organism: Bifidobacterium longum subsp. longum JDM301 (Prokaryotes > Bacteria > Actinomycetota > Bifidobacterium)
Projected from a reference pathway through KEGG orthologs, so not all of it need apply to this organism.
Class: Metabolism > Carbohydrate metabolism

## Phosphate acetyltransferase-acetate kinase pathway, acetyl-CoA => acetate (module M00579, complete in this genome)
1. Acetyl-CoA <=> Acetyl phosphate. Acetyl-CoA + Orthophosphate <=> CoA + Acetyl phosphate (R00230, EC 2.3.1.8). Catalysed by phosphate acetyltransferase: BLJ_0756.
2. Acetyl phosphate <=> Acetate. ATP + Acetate <=> ADP + Acetyl phosphate (R00315, EC 2.7.2.1). Catalysed by acetate kinase: BLJ_0755.

## Further reactions
- Enzyme N6-(dihydrolipoyl)lysine <=> Enzyme N6-(lipoyl)lysine. Enzyme N6-(dihydrolipoyl)lysine + NAD+ <=> Enzyme N6-(lipoyl)lysine + NADH + H+ (R07618, EC 1.8.1.4). Catalysed by dihydrolipoyl dehydrogenase: BLJ_0626.
- Phosphoenolpyruvate => Oxaloacetate. Orthophosphate + Oxaloacetate <=> H2O + Phosphoenolpyruvate + CO2 (R00345, EC 4.1.1.31). Catalysed by phosphoenolpyruvate carboxylase: BLJ_0033.
- Phosphoenolpyruvate => Pyruvate. ATP + Pyruvate <=> ADP + Phosphoenolpyruvate (R00200, EC 2.7.1.40). Catalysed by pyruvate kinase: BLJ_0720.
- Acetyl-CoA + Formate <=> Pyruvate. Acetyl-CoA + Formate <=> CoA + Pyruvate (R00212, EC 2.3.1.54). Catalysed by formate C-acetyltransferase: BLJ_0779.
- Acetyl-CoA => Malonyl-CoA. ATP + Acetyl-CoA + HCO3- <=> ADP + Orthophosphate + Malonyl-CoA (R00742, EC 6.4.1.2). Catalysed by acetyl-CoA/propionyl-CoA/long-chain acyl-CoA carboxylase, biotin carboxylase, biotin carboxyl carrier protein: BLJ_1809.
- Acetyl-CoA => alpha-Isopropylmalate. alpha-Isopropylmalate + CoA <=> Acetyl-CoA + 3-Methyl-2-oxobutanoic acid + H2O (R01213, EC 2.3.3.13). Catalysed by 2-isopropylmalate synthase: BLJ_0152.
- Phosphoenolpyruvate => Pyruvate. Nucleoside triphosphate + Pyruvate <=> NDP + Phosphoenolpyruvate (R02320, EC 2.7.1.40). Catalysed by pyruvate kinase: BLJ_0720.
- (S)-Lactate <=> Pyruvate. (S)-Lactate + NAD+ <=> Pyruvate + NADH + H+ (R00703, EC 1.1.1.27). Catalysed by L-lactate dehydrogenase: BLJ_1065, BLJ_1311.
- Acetaldehyde <=> Acetyl-CoA. Acetaldehyde + CoA + NAD+ <=> Acetyl-CoA + NADH + H+ (R00228, EC 1.2.1.10). Catalysed by acetaldehyde dehydrogenase / alcohol dehydrogenase: BLJ_1756.
- Acetaldehyde <=> Acetate. Acetaldehyde + NAD+ + H2O <=> Acetate + NADH + H+ (R00710, EC 1.2.1.3). Catalysed by aldehyde dehydrogenase (NAD+): BLJ_0565.
- Ethanol <=> Acetaldehyde. Ethanol + NAD+ <=> Acetaldehyde + NADH + H+ (R00754, EC 1.1.1.1). Catalysed by acetaldehyde dehydrogenase / alcohol dehydrogenase: BLJ_1756.

## Modules complete in this genome
- Phosphate acetyltransferase-acetate kinase pathway, acetyl-CoA => acetate (M00579)
